Metabolic pathways - Gilvimarinus japonicus (part 2 of 5)
KEGG pathway gjp01100
Organism: Gilvimarinus japonicus (Prokaryotes > Bacteria > other Gammaproteobacteria > Gilvimarinus)
The steps and any description are KEGG's general ones. This genome's genes are matched to them by orthology.
Only part of this genome's gene assignments is listed here.

[Heme biosynthesis, plants and bacteria, glutamate => heme (module M00121, complete in this genome)]
7. Uroporphyrinogen III <=> Coproporphyrinogen III. Uroporphyrinogen III <=> Coproporphyrinogen III + 4 CO2 (R03197, EC 4.1.1.37). Catalysed by uroporphyrinogen decarboxylase: hemE (R50076_29580).
8. Coproporphyrinogen III <=> Protoporphyrinogen IX. Coproporphyrinogen III + Oxygen <=> Protoporphyrinogen IX + 2 CO2 + 2 H2O (R03220, EC 1.3.3.3). Catalysed by coproporphyrinogen III oxidase: hemF (R50076_00400).
9. Protoporphyrinogen IX <=> Protoporphyrin. Reaction R03222 or R09489 or R12605.
10. Protoporphyrin <=> Heme. Protoporphyrin + Fe2+ <=> Heme + 2 H+ (R00310, EC 4.98.1.1). Catalysed by protoporphyrin/coproporphyrin ferrochelatase: hemH (R50076_31000).

[Cobalamin biosynthesis, cobyrinate a,c-diamide => cobalamin (module M00122, complete in this genome)]
1. Cob(II)yrinate a,c diamide <=> Adenosyl cobyrinate a,c diamide. 2 ATP + 2 Cob(II)yrinate a,c diamide + [Reduced NADPH---hemoprotein reductase] <=> 2 Triphosphate + 2 Adenosyl cobyrinate a,c diamide + [Oxidized NADPH---hemoprotein reductase] (R12184, EC 2.5.1.17). Catalysed by cob(I)alamin adenosyltransferase: cobO (R50076_21640).
2. Adenosyl cobyrinate a,c diamide <=> Adenosyl cobyrinate hexaamide. Reaction R05225.
3. Adenosyl cobyrinate hexaamide <=> Adenosyl cobinamide. ATP + Adenosyl cobyrinate hexaamide + (R)-1-Aminopropan-2-ol <=> ADP + Orthophosphate + Adenosyl cobinamide (R07302, EC 6.3.1.10). Catalysed by cobalamin biosynthesis protein CobC: cobD (R50076_21550); adenosylcobinamide-phosphate synthase: cbiB (R50076_21560).
4. Adenosyl cobinamide <=> Adenosyl cobinamide phosphate. Adenosyl cobinamide + ATP <=> Adenosyl cobinamide phosphate + ADP (R05221, EC 2.7.1.156). Catalysed by adenosylcobinamide kinase / adenosylcobinamide-phosphate guanylyltransferase: cobU (R50076_21600). Alternatively: Adenosyl cobinamide + GTP <=> Adenosyl cobinamide phosphate + GDP (R06558, EC 2.7.1.156). Catalysed by adenosylcobinamide kinase / adenosylcobinamide-phosphate guanylyltransferase: cobU.
* Alternative to steps 3-4: Adenosyl cobyrinate hexaamide <=> Adenosyl cobinamide phosphate. Adenosyl cobyrinate hexaamide + D-1-Aminopropan-2-ol O-phosphate + ATP <=> Adenosyl cobinamide phosphate + ADP + Orthophosphate (R06529, EC 6.3.1.10). Catalysed by cobalamin biosynthesis protein CobC: cobD; adenosylcobinamide-phosphate synthase: cbiB.
5. Adenosyl cobinamide phosphate <=> Adenosine-GDP-cobinamide. Adenosyl cobinamide phosphate + GTP <=> Adenosine-GDP-cobinamide + Diphosphate (R05222, EC 2.7.7.62). Catalysed by adenosylcobinamide kinase / adenosylcobinamide-phosphate guanylyltransferase: cobU.
6. New starting compound: Dimethylbenzimidazole <=> N1-(5-Phospho-alpha-D-ribosyl)-5,6-dimethylbenzimidazole. Nicotinate D-ribonucleotide + Dimethylbenzimidazole <=> Nicotinate + N1-(5-Phospho-alpha-D-ribosyl)-5,6-dimethylbenzimidazole + H+ (R04148, EC 2.4.2.21). Catalysed by nicotinate-nucleotide--dimethylbenzimidazole phosphoribosyltransferase: cobT (R50076_21590).
7. N1-(5-Phospho-alpha-D-ribosyl)-5,6-dimethylbenzimidazole <=> alpha-Ribazole. Reaction R04594.
8. Adenosine-GDP-cobinamide + alpha-Ribazole <=> Cobamide coenzyme. Reaction R05223.

[UDP-MurNAc biosynthesis, Fru-6P => UDP-MurNAc (module M00995, complete in this genome)]
1. D-Fructose 6-phosphate <=> D-Glucosamine 6-phosphate. L-Glutamine + D-Fructose 6-phosphate <=> L-Glutamate + D-Glucosamine 6-phosphate (R00768, EC 2.6.1.16). Catalysed by glutamine---fructose-6-phosphate transaminase (isomerizing): glmS (R50076_35550).
2. D-Glucosamine 6-phosphate <=> alpha-D-Glucosamine 1-phosphate. alpha-D-Glucosamine 1-phosphate <=> D-Glucosamine 6-phosphate (R02060, EC 5.4.2.10). Catalysed by phosphoglucosamine mutase: glmM (R50076_28160).
3. alpha-D-Glucosamine 1-phosphate <=> N-Acetyl-alpha-D-glucosamine 1-phosphate. Acetyl-CoA + alpha-D-Glucosamine 1-phosphate <=> CoA + N-Acetyl-alpha-D-glucosamine 1-phosphate (R05332, EC 2.3.1.157). Catalysed by bifunctional UDP-N-acetylglucosamine pyrophosphorylase / glucosamine-1-phosphate N-acetyltransferase: glmU (R50076_35590).
4. N-Acetyl-alpha-D-glucosamine 1-phosphate <=> UDP-N-acetyl-alpha-D-glucosamine. UTP + N-Acetyl-alpha-D-glucosamine 1-phosphate <=> Diphosphate + UDP-N-acetyl-alpha-D-glucosamine (R00416, EC 2.7.7.23). Catalysed by bifunctional UDP-N-acetylglucosamine pyrophosphorylase / glucosamine-1-phosphate N-acetyltransferase: glmU.
5. UDP-N-acetyl-alpha-D-glucosamine <=> UDP-N-acetyl-3-(1-carboxyvinyl)-D-glucosamine. Phosphoenolpyruvate + UDP-N-acetyl-alpha-D-glucosamine <=> UDP-N-acetyl-3-(1-carboxyvinyl)-D-glucosamine + Orthophosphate (R00660, EC 2.5.1.7). Catalysed by UDP-N-acetylglucosamine 1-carboxyvinyltransferase: murA (R50076_07880).
6. UDP-N-acetyl-3-(1-carboxyvinyl)-D-glucosamine <=> UDP-N-acetylmuramate. UDP-N-acetylmuramate + NAD+ <=> UDP-N-acetyl-3-(1-carboxyvinyl)-D-glucosamine + NADH + H+ (R03191, EC 1.3.1.98). Catalysed by UDP-N-acetylmuramate dehydrogenase: murB (R50076_15210). Alternatively: UDP-N-acetylmuramate + NADP+ <=> UDP-N-acetyl-3-(1-carboxyvinyl)-D-glucosamine + NADPH + H+ (R03192, EC 1.3.1.98). Catalysed by UDP-N-acetylmuramate dehydrogenase: murB.

[Shikimate pathway, phosphoenolpyruvate + erythrose-4P => chorismate (module M00022, complete in this genome)]
1. Phosphoenolpyruvate + D-Erythrose 4-phosphate <=> 2-Dehydro-3-deoxy-D-arabino-heptonate 7-phosphate. Phosphoenolpyruvate + D-Erythrose 4-phosphate + H2O <=> 2-Dehydro-3-deoxy-D-arabino-heptonate 7-phosphate + Orthophosphate (R01826, EC 2.5.1.54). Catalysed by 3-deoxy-7-phosphoheptulonate synthase: R50076_19320.
2. 2-Dehydro-3-deoxy-D-arabino-heptonate 7-phosphate <=> 3-Dehydroquinate. 2-Dehydro-3-deoxy-D-arabino-heptonate 7-phosphate <=> 3-Dehydroquinate + Orthophosphate (R03083, EC 4.2.3.4). Catalysed by 3-dehydroquinate synthase: aroB_1 (R50076_11800), R50076_27770, aroB_2 (R50076_29630).
3. 3-Dehydroquinate <=> 3-Dehydroshikimate. 3-Dehydroquinate <=> 3-Dehydroshikimate + H2O (R03084, EC 4.2.1.10). Catalysed by 3-dehydroquinate dehydratase II: aroQ (R50076_08170).
4. 3-Dehydroshikimate <=> Shikimate. Shikimate + NADP+ <=> 3-Dehydroshikimate + NADPH + H+ (R02413, EC 1.1.1.25). Catalysed by shikimate dehydrogenase: aroE (R50076_00410).
5. Shikimate <=> Shikimate 3-phosphate. Reaction R02412.
6. Shikimate 3-phosphate <=> 5-O-(1-Carboxyvinyl)-3-phosphoshikimate. Phosphoenolpyruvate + Shikimate 3-phosphate <=> Orthophosphate + 5-O-(1-Carboxyvinyl)-3-phosphoshikimate (R03460, EC 2.5.1.19). Catalysed by 3-phosphoshikimate 1-carboxyvinyltransferase: aroA (R50076_22030).
7. 5-O-(1-Carboxyvinyl)-3-phosphoshikimate <=> Chorismate. 5-O-(1-Carboxyvinyl)-3-phosphoshikimate <=> Chorismate + Orthophosphate (R01714, EC 4.2.3.5). Catalysed by chorismate synthase: aroC (R50076_14330).

[Ornithine biosynthesis, glutamate => ornithine (module M00028, complete in this genome)]
1. L-Glutamate <=> N-Acetyl-L-glutamate. Acetyl-CoA + L-Glutamate <=> CoA + N-Acetyl-L-glutamate (R00259, EC 2.3.1.1). Catalysed by amino-acid N-acetyltransferase: argA (R50076_29890).
2. N-Acetyl-L-glutamate <=> N-Acetyl-L-glutamate 5-phosphate. ATP + N-Acetyl-L-glutamate <=> ADP + N-Acetyl-L-glutamate 5-phosphate (R02649, EC 2.7.2.8). Catalysed by acetylglutamate kinase: argB (R50076_32800).
3. N-Acetyl-L-glutamate 5-phosphate <=> N-Acetyl-L-glutamate 5-semialdehyde. N-Acetyl-L-glutamate 5-semialdehyde + Orthophosphate + NADP+ <=> N-Acetyl-L-glutamate 5-phosphate + NADPH + H+ (R03443, EC 1.2.1.38). Catalysed by N-acetyl-gamma-glutamyl-phosphate reductase: argC (R50076_05370).
4. N-Acetyl-L-glutamate 5-semialdehyde <=> N-Acetylornithine. N-Acetylornithine + 2-Oxoglutarate <=> N-Acetyl-L-glutamate 5-semialdehyde + L-Glutamate (R02283, EC 2.6.1.11). Catalysed by acetylornithine/N-succinyldiaminopimelate aminotransferase: R50076_13610.
5. N-Acetylornithine <=> L-Ornithine. N-Acetylornithine + H2O <=> Acetate + L-Ornithine (R00669, EC 3.5.1.16). Catalysed by acetylornithine deacetylase: argE (R50076_29880).

[Guanine ribonucleotide biosynthesis, IMP => GDP,GTP (module M00050, complete in this genome)]
1. IMP <=> Xanthosine 5'-phosphate. IMP + NAD+ + H2O <=> Xanthosine 5'-phosphate + NADH + H+ (R01130, EC 1.1.1.205). Catalysed by IMP dehydrogenase: guaB (R50076_16420).
2. Xanthosine 5'-phosphate <=> GMP. ATP + Xanthosine 5'-phosphate + Ammonia <=> AMP + Diphosphate + GMP (R01230, EC 6.3.5.2). Catalysed by GMP synthase (glutamine-hydrolysing): guaA (R50076_16430). Alternatively: ATP + Xanthosine 5'-phosphate + L-Glutamine + H2O <=> AMP + Diphosphate + GMP + L-Glutamate (R01231, EC 6.3.5.2). Catalysed by GMP synthase (glutamine-hydrolysing): guaA.
3. GMP <=> GDP. ATP + GMP <=> ADP + GDP (R00332, EC 2.7.4.8). Catalysed by guanylate kinase: gmk (R50076_32450).
4. GDP <=> GTP. ATP + GDP <=> ADP + GTP (R00330, EC 2.7.4.6). Catalysed by nucleoside-diphosphate kinase: ndk (R50076_16280).

[Ectoine biosynthesis, aspartate => ectoine (module M00033, complete in this genome)]
1. L-Aspartate <=> 4-Phospho-L-aspartate. Reaction R00480 (R50076_30520), as in step 1 of module M00016.
2. 4-Phospho-L-aspartate <=> L-Aspartate 4-semialdehyde. Reaction R02291 (asd_1), as in step 2 of module M00016.
3. L-Aspartate 4-semialdehyde <=> L-2,4-Diaminobutanoate. L-Glutamate + L-Aspartate 4-semialdehyde <=> 2-Oxoglutarate + L-2,4-Diaminobutanoate (R06977, EC 2.6.1.76). Catalysed by diaminobutyrate-2-oxoglutarate transaminase: ectB_1 (R50076_19750), R50076_30100, ectB_2 (R50076_30510).
4. L-2,4-Diaminobutanoate <=> N(gamma)-Acetyldiaminobutyrate. L-2,4-Diaminobutanoate + Acetyl-CoA <=> N(gamma)-Acetyldiaminobutyrate + CoA (R06978, EC 2.3.1.178). Catalysed by L-2,4-diaminobutyric acid acetyltransferase: ectA (R50076_19760).
5. N(gamma)-Acetyldiaminobutyrate <=> Ectoine. N(gamma)-Acetyldiaminobutyrate <=> H2O + Ectoine (R06979, EC 4.2.1.108). Catalysed by L-ectoine synthase: R50076_19740.

[Biotin biosynthesis, pimeloyl-ACP/CoA => biotin (module M00123, complete in this genome)]
1. Pimeloyl-[acyl-carrier protein] <=> 8-Amino-7-oxononanoate. Pimeloyl-[acyl-carrier protein] + L-Alanine <=> 8-Amino-7-oxononanoate + Acyl-carrier protein + CO2 (R10124, EC 2.3.1.47). Catalysed by 8-amino-7-oxononanoate synthase: bioF (R50076_30280).
2. New starting compound: Pimeloyl-CoA <=> 8-Amino-7-oxononanoate. Pimeloyl-CoA + L-Alanine <=> 8-Amino-7-oxononanoate + CoA + CO2 (R03210, EC 2.3.1.47). Catalysed by 8-amino-7-oxononanoate synthase: bioF.
3. 8-Amino-7-oxononanoate <=> 7,8-Diaminononanoate. S-Adenosyl-L-methionine + 8-Amino-7-oxononanoate <=> S-Adenosyl-4-methylthio-2-oxobutanoate + 7,8-Diaminononanoate (R03231, EC 2.6.1.62). Catalysed by adenosylmethionine---8-amino-7-oxononanoate aminotransferase: bioA (R50076_16600).
4. 7,8-Diaminononanoate <=> Dethiobiotin. ATP + 7,8-Diaminononanoate + CO2 <=> ADP + Orthophosphate + Dethiobiotin (R03182, EC 6.3.3.3). Catalysed by dethiobiotin synthetase: bioD (R50076_30260).
5. Dethiobiotin <=> Biotin. Dethiobiotin + Sulfur donor + 2 S-Adenosyl-L-methionine + 2 e- + 2 H+ <=> Biotin + 2 L-Methionine + 2 5'-Deoxyadenosine (R01078, EC 2.8.1.6). Catalysed by biotin synthase: bioB (R50076_30290).

[Tryptophan biosynthesis, chorismate => tryptophan (module M00023, complete in this genome)]
1. Chorismate <=> Anthranilate. Chorismate + Ammonia <=> Anthranilate + Pyruvate + H2O (R00985, EC 4.1.3.27). Catalysed by anthranilate synthase component I: trpE (R50076_20190); anthranilate synthase component II: R50076_20180. Alternatively: Chorismate + L-Glutamine <=> Anthranilate + Pyruvate + L-Glutamate (R00986, EC 4.1.3.27). Catalysed by anthranilate synthase component I: trpE; anthranilate synthase component II: R50076_20180.
2. Anthranilate <=> N-(5-Phospho-D-ribosyl)anthranilate. Reaction R01073.
3. N-(5-Phospho-D-ribosyl)anthranilate <=> 1-(2-Carboxyphenylamino)-1-deoxy-D-ribulose 5-phosphate. Reaction R03509.
4. 1-(2-Carboxyphenylamino)-1-deoxy-D-ribulose 5-phosphate <=> Indoleglycerol phosphate. 1-(2-Carboxyphenylamino)-1-deoxy-D-ribulose 5-phosphate <=> Indoleglycerol phosphate + CO2 + H2O (R03508, EC 4.1.1.48). Catalysed by indole-3-glycerol phosphate synthase: trpC (R50076_26380).
5. Indoleglycerol phosphate <=> L-Tryptophan. L-Serine + Indoleglycerol phosphate <=> L-Tryptophan + D-Glyceraldehyde 3-phosphate + H2O (R02722, EC 4.2.1.20). Catalysed by tryptophan synthase alpha chain: trpA (R50076_14510).

[Citrate cycle, first carbon oxidation, oxaloacetate => 2-oxoglutarate (module M00010, complete in this genome)]
1. Oxaloacetate + Acetyl-CoA <=> Citrate. Citrate + CoA <=> Acetyl-CoA + H2O + Oxaloacetate (R00351, EC 2.3.3.1). Catalysed by citrate synthase: gltA (R50076_20670).
2. Citrate <=> Isocitrate. Citrate <=> cis-Aconitate + H2O (R01325, EC 4.2.1.3). Catalysed by aconitate hydratase 2 / 2-methylisocitrate dehydratase: acnB (R50076_19450); aconitate hydratase A / 2-methylisocitrate dehydratase: acnA (R50076_00730). Then: Isocitrate <=> cis-Aconitate + H2O (R01900, EC 4.2.1.3). Catalysed by aconitate hydratase 2 / 2-methylisocitrate dehydratase: acnB; aconitate hydratase A / 2-methylisocitrate dehydratase: acnA. Alternatively: Citrate <=> Isocitrate (R01324, EC 4.2.1.3). Catalysed by aconitate hydratase 2 / 2-methylisocitrate dehydratase: acnB; aconitate hydratase A / 2-methylisocitrate dehydratase: acnA.
3. Isocitrate <=> 2-Oxoglutarate. Reaction R01899 then R00268 or R00267 or R00709.

[Entner-Doudoroff pathway, glucose-6P => glyceraldehyde-3P + pyruvate (module M00008, complete in this genome)]
1. beta-D-Glucose 6-phosphate <=> D-Glucono-1,5-lactone 6-phosphate. Reaction R02736 (zwf), as in step 1 of module M00004.
2. D-Glucono-1,5-lactone 6-phosphate <=> 6-Phospho-D-gluconate. Reaction R02035 (pgl), as in step 2 of module M00004.
3. 6-Phospho-D-gluconate <=> 2-Dehydro-3-deoxy-6-phospho-D-gluconate. 6-Phospho-D-gluconate <=> 2-Dehydro-3-deoxy-6-phospho-D-gluconate + H2O (R02036, EC 4.2.1.12). Catalysed by phosphogluconate dehydratase: edd (R50076_20140).
4. 2-Dehydro-3-deoxy-6-phospho-D-gluconate <=> D-Glyceraldehyde 3-phosphate + Pyruvate (R05605, EC 4.1.2.14). Catalysed by 2-dehydro-3-deoxyphosphogluconate aldolase / (4S)-4-hydroxy-2-oxoglutarate aldolase: eda (R50076_20110).

[Glycine cleavage system (module M00621, complete in this genome)]
1. Glycine + Lipoylprotein <=> [Protein]-S8-aminomethyldihydrolipoyllysine + CO2 (R03425, EC 1.4.4.2). Catalysed by glycine cleavage system P protein (glycine dehydrogenase): gcvP (R50076_13470).
2. [Protein]-S8-aminomethyldihydrolipoyllysine + Tetrahydrofolate <=> Dihydrolipoylprotein + 5,10-Methylenetetrahydrofolate + Ammonia (R04125, EC 2.1.2.10). Catalysed by glycine cleavage system T protein (aminomethyltransferase): gcvT (R50076_05170).
3. Dihydrolipoylprotein <=> Lipoylprotein. Dihydrolipoylprotein + NAD+ <=> Lipoylprotein + NADH + H+ (R03815, EC 1.8.1.4). Catalysed by dihydrolipoyl dehydrogenase: lpdA (R50076_20600).
4. From the substrate of step 2: Glycine + Tetrahydrofolate <=> Ammonia + 5,10-Methylenetetrahydrofolate. Glycine + Tetrahydrofolate + NAD+ <=> 5,10-Methylenetetrahydrofolate + Ammonia + CO2 + NADH + H+ (R01221, EC 1.4.1.27). Catalysed by glycine cleavage system P protein (glycine dehydrogenase): gcvP; dihydrolipoyl dehydrogenase: lpdA; glycine cleavage system T protein (aminomethyltransferase): gcvT; glycine cleavage system H protein: gcvH (R50076_05160).

[Galactose degradation, Leloir pathway, galactose => alpha-D-glucose-1P (module M00632, complete in this genome)]
1. D-Galactose <=> alpha-D-Galactose (R10619, EC 5.1.3.3). Catalysed by aldose 1-epimerase: R50076_08550, R50076_13180, R50076_28720.
2. alpha-D-Galactose <=> alpha-D-Galactose 1-phosphate. ATP + alpha-D-Galactose <=> ADP + alpha-D-Galactose 1-phosphate (R01092, EC 2.7.1.6). Catalysed by galactokinase: galK_1 (R50076_08600), galK_2 (R50076_13150).
3. alpha-D-Galactose 1-phosphate + UDP-glucose <=> UDP-alpha-D-galactose + D-Glucose 1-phosphate. UDP-glucose + alpha-D-Galactose 1-phosphate <=> D-Glucose 1-phosphate + UDP-alpha-D-galactose (R00955, EC 2.7.7.12). Catalysed by UDPglucose--hexose-1-phosphate uridylyltransferase: galT_1 (R50076_08590), galT_2 (R50076_13140).
4. UDP-alpha-D-galactose <=> UDP-glucose. UDP-glucose <=> UDP-alpha-D-galactose (R00291, EC 5.1.3.2). Catalysed by UDP-glucose 4-epimerase: galE_1 (R50076_08570), galE_2 (R50076_13130), galE_3 (R50076_27230).

[Glycogen biosynthesis, glucose-1P => glycogen/starch (module M00854, complete in this genome)]
1. D-Glucose 1-phosphate <=> UDP-glucose. UTP + D-Glucose 1-phosphate <=> Diphosphate + UDP-glucose (R00289, EC 2.7.7.9). Catalysed by UTP--glucose-1-phosphate uridylyltransferase: galU (R50076_19580).
2. UDP-glucose <=> Amylose. Reaction R00292.
3. From the substrate of step 1: D-Glucose 1-phosphate <=> ADP-glucose. ATP + D-Glucose 1-phosphate <=> Diphosphate + ADP-glucose (R00948, EC 2.7.7.27). Catalysed by glucose-1-phosphate adenylyltransferase: glgC (R50076_17500).
4. ADP-glucose <=> Amylose. ADP-glucose + Amylose <=> ADP + Amylose (R02421, EC 2.4.1.21). Catalysed by starch synthase: glgA (R50076_17480).
5. Amylose <=> Starch (R02110, EC 2.4.1.18). Catalysed by 1,4-alpha-glucan branching enzyme: glgB (R50076_17490).

[Lipoic acid biosynthesis, plants and bacteria, octanoyl-ACP => dihydrolipoyl-E2/H (module M00881, complete in this genome)]
1. Octanoyl-[acp] <=> [Lipoyl-carrier protein E2]-N6-octanoyl-L-lysine. Octanoyl-[acp] + Lipoyl-carrier protein E2 <=> [Lipoyl-carrier protein E2]-N6-octanoyl-L-lysine + Acyl-carrier protein (R12427, EC 2.3.1.181). Catalysed by lipoyl(octanoyl) transferase: lipB (R50076_27090).
2. [Lipoyl-carrier protein E2]-N6-octanoyl-L-lysine <=> Enzyme N6-(dihydrolipoyl)lysine. [Lipoyl-carrier protein E2]-N6-octanoyl-L-lysine + [Fe-S] cluster scaffold protein carrying a [4Fe-4S]2+ cluster + 2 S-Adenosyl-L-methionine + 2 Reduced [2Fe-2S] ferredoxin + 8 H+ <=> Enzyme N6-(dihydrolipoyl)lysine + [Fe-S] cluster scaffold protein + 2 Hydrogen sulfide + 4 Fe2+ + 2 L-Methionine + 2 5'-Deoxyadenosine + 2 Oxidized [2Fe-2S] ferredoxin (R12423, EC 2.8.1.8). Catalysed by lipoyl synthase: lipA (R50076_27080).
3. From the substrate of step 1: Octanoyl-[acp] <=> [Glycine cleavage system H]-N6-octanoyl-L-lysine. Octanoyl-[acp] + Glycine cleavage system H <=> [Glycine cleavage system H]-N6-octanoyl-L-lysine + Acyl-carrier protein (R12428, EC 2.3.1.181). Catalysed by lipoyl(octanoyl) transferase: lipB.
4. [Glycine cleavage system H]-N6-octanoyl-L-lysine <=> Dihydrolipoylprotein. [Glycine cleavage system H]-N6-octanoyl-L-lysine + [Fe-S] cluster scaffold protein carrying a [4Fe-4S]2+ cluster + 2 S-Adenosyl-L-methionine + 2 Reduced [2Fe-2S] ferredoxin + 8 H+ <=> Dihydrolipoylprotein + [Fe-S] cluster scaffold protein + 2 Hydrogen sulfide + 4 Fe2+ + 2 L-Methionine + 2 5'-Deoxyadenosine + 2 Oxidized [2Fe-2S] ferredoxin (R12424, EC 2.8.1.8). Catalysed by lipoyl synthase: lipA.

[Adenine ribonucleotide biosynthesis, IMP => ADP,ATP (module M00049, complete in this genome)]
1. IMP <=> N6-(1,2-Dicarboxyethyl)-AMP. Reaction R01135.
2. N6-(1,2-Dicarboxyethyl)-AMP <=> AMP. N6-(1,2-Dicarboxyethyl)-AMP <=> Fumarate + AMP (R01083, EC 4.3.2.2). Catalysed by adenylosuccinate lyase: purB (R50076_20900).
3. AMP <=> ADP. ATP + AMP <=> 2 ADP (R00127, EC 2.7.4.3). Catalysed by adenylate kinase: adk (R50076_16540).
4. ADP <=> ATP. ATP + NDP <=> ADP + Nucleoside triphosphate (R00331, EC 2.7.4.6). Catalysed by nucleoside-diphosphate kinase: ndk.

[CMP-KDO biosynthesis, ribulose-5P => CMP-KDO (module M00063, complete in this genome)]
1. D-Ribulose 5-phosphate <=> D-Arabinose 5-phosphate. Reaction R01530.
2. D-Arabinose 5-phosphate <=> 3-Deoxy-D-manno-octulosonate 8-phosphate. 3-Deoxy-D-manno-octulosonate 8-phosphate + Orthophosphate <=> Phosphoenolpyruvate + D-Arabinose 5-phosphate + H2O (R03254, EC 2.5.1.55). Catalysed by 2-dehydro-3-deoxyphosphooctonate aldolase (KDO 8-P synthase): kdsA (R50076_23980).
3. 3-Deoxy-D-manno-octulosonate 8-phosphate <=> 3-Deoxy-D-manno-octulosonate. 3-Deoxy-D-manno-octulosonate 8-phosphate + H2O <=> 3-Deoxy-D-manno-octulosonate + Orthophosphate (R03350, EC 3.1.3.45). Catalysed by 3-deoxy-D-manno-octulosonate 8-phosphate phosphatase (KDO 8-P phosphatase): R50076_07830.
4. 3-Deoxy-D-manno-octulosonate <=> CMP-3-deoxy-D-manno-octulosonate. CTP + 3-Deoxy-D-manno-octulosonate <=> Diphosphate + CMP-3-deoxy-D-manno-octulosonate (R03351, EC 2.7.7.38). Catalysed by 3-deoxy-manno-octulosonate cytidylyltransferase (CMP-KDO synthetase): kdsB_1 (R50076_11780), kdsB_2 (R50076_15190).

[Leucine biosynthesis, 2-oxoisovalerate => 2-oxoisocaproate (module M00432, complete in this genome)]
1. 3-Methyl-2-oxobutanoic acid + Acetyl-CoA <=> alpha-Isopropylmalate. Reaction R01213.
2. alpha-Isopropylmalate => (2R,3S)-3-Isopropylmalate. alpha-Isopropylmalate <=> 2-Isopropylmaleate + H2O (R03968, EC 4.2.1.33). Catalysed by 3-isopropylmalate/(R)-2-methylmalate dehydratase large subunit: leuC (R50076_14420); 3-isopropylmalate/(R)-2-methylmalate dehydratase small subunit: leuD (R50076_14430). Then: (2R,3S)-3-Isopropylmalate <=> 2-Isopropylmaleate + H2O (R04001, EC 4.2.1.33). Catalysed by 3-isopropylmalate/(R)-2-methylmalate dehydratase large subunit: leuC; 3-isopropylmalate/(R)-2-methylmalate dehydratase small subunit: leuD.
3. (2R,3S)-3-Isopropylmalate <=> 4-Methyl-2-oxopentanoate. (2R,3S)-3-Isopropylmalate + NAD+ <=> (2S)-2-Isopropyl-3-oxosuccinate + NADH + H+ (R04426, EC 1.1.1.85). Catalysed by 3-isopropylmalate dehydrogenase: leuB (R50076_14450). Then: 4-Methyl-2-oxopentanoate + CO2 <=> (2S)-2-Isopropyl-3-oxosuccinate (R01652). Non-enzymatic.

[dTDP-L-Rha biosynthesis, Glc-1P => dTDP-L-Rha (module M00793, complete in this genome)]
1. D-Glucose 1-phosphate <=> dTDP-glucose. dTTP + D-Glucose 1-phosphate <=> Diphosphate + dTDP-glucose (R02328, EC 2.7.7.24). Catalysed by glucose-1-phosphate thymidylyltransferase: rfbA (R50076_26430).
2. dTDP-glucose <=> dTDP-4-oxo-6-deoxy-D-glucose. dTDP-glucose <=> dTDP-4-oxo-6-deoxy-D-glucose + H2O (R06513, EC 4.2.1.46). Catalysed by dTDP-glucose 4,6-dehydratase: rfbB (R50076_26420).
3. dTDP-4-oxo-6-deoxy-D-glucose <=> dTDP-4-dehydro-beta-L-rhamnose (R06514, EC 5.1.3.13). Catalysed by dTDP-4-dehydrorhamnose 3,5-epimerase: rfbC (R50076_26440).
4. dTDP-4-dehydro-beta-L-rhamnose <=> dTDP-L-rhamnose. Reaction R02777.

[GDP-Man biosynthesis, Fru-6P => GDP-Man (module M01000, complete in this genome)]
1. D-Fructose 6-phosphate <=> D-Mannose 6-phosphate. D-Mannose 6-phosphate <=> D-Fructose 6-phosphate (R00772, EC 5.3.1.8). Catalysed by mannose-1-phosphate guanylyltransferase / mannose-6-phosphate isomerase: R50076_19520.
2. D-Mannose 6-phosphate <=> D-Mannose 1-phosphate (R01818, EC 5.4.2.8). Catalysed by phosphomannomutase: cpsG (R50076_19590).
3. D-Mannose 1-phosphate <=> GDP-mannose. GTP + D-Mannose 1-phosphate <=> Diphosphate + GDP-mannose (R00885, EC 2.7.7.13). Catalysed by mannose-1-phosphate guanylyltransferase: cpsB (R50076_11710); mannose-1-phosphate guanylyltransferase / mannose-6-phosphate isomerase: R50076_19520.

[Cysteine biosynthesis, serine => cysteine (module M00021, complete in this genome)]
1. L-Serine <=> O-Acetyl-L-serine. L-Serine + Acetyl-CoA <=> O-Acetyl-L-serine + CoA (R00586, EC 2.3.1.30). Catalysed by serine O-acetyltransferase: cysE_1 (R50076_23250), cysE_2 (R50076_30430).
2. O-Acetyl-L-serine + Hydrogen sulfide <=> L-Cysteine. O-Acetyl-L-serine + Hydrogen sulfide <=> L-Cysteine + Acetate (R00897, EC 2.5.1.47). Catalysed by cysteine synthase: cysK (R50076_23620).

[Glutathione biosynthesis, glutamate => glutathione (module M00118, complete in this genome)]
1. L-Glutamate <=> gamma-L-Glutamyl-L-cysteine. ATP + L-Glutamate + L-Cysteine <=> ADP + Orthophosphate + gamma-L-Glutamyl-L-cysteine (R00894, EC 6.3.2.2). Catalysed by glutamate---cysteine ligase: gshA (R50076_34750).
2. gamma-L-Glutamyl-L-cysteine <=> Glutathione. ATP + gamma-L-Glutamyl-L-cysteine + Glycine <=> ADP + Orthophosphate + Glutathione (R00497, EC 6.3.2.3). Catalysed by glutathione synthase: gshB (R50076_03290).

[Proline biosynthesis, glutamate => proline (module M00015, complete in this genome)]
1. L-Glutamate <=> L-Glutamyl 5-phosphate. ATP + L-Glutamate <=> ADP + L-Glutamyl 5-phosphate (R00239, EC 2.7.2.11). Catalysed by glutamate 5-kinase: proB (R50076_23040).
2. L-Glutamyl 5-phosphate <=> L-Glutamate 5-semialdehyde. Reaction R03313.
3. L-Glutamate 5-semialdehyde <=> (S)-1-Pyrroline-5-carboxylate. L-Glutamate 5-semialdehyde <=> (S)-1-Pyrroline-5-carboxylate + H2O (R03314). Non-enzymatic.
4. (S)-1-Pyrroline-5-carboxylate <=> L-Proline. L-Proline + NADP+ <=> (S)-1-Pyrroline-5-carboxylate + NADPH + H+ (R01251, EC 1.5.1.2). Catalysed by pyrroline-5-carboxylate reductase: proC (R50076_03220).

[Phosphatidylethanolamine (PE) biosynthesis, PA => PS => PE (module M00093, complete in this genome)]
1. Phosphatidate <=> CDP-diacylglycerol. Reaction R01799.
2. CDP-diacylglycerol <=> Phosphatidylserine. CDP-diacylglycerol + L-Serine <=> CMP + Phosphatidylserine (R01800, EC 2.7.8.8). Catalysed by CDP-diacylglycerol---serine O-phosphatidyltransferase: pssA_1 (R50076_05100), pssA_2 (R50076_06580).
3. Phosphatidylserine <=> Phosphatidylethanolamine. Phosphatidylserine <=> Phosphatidylethanolamine + CO2 (R02055, EC 4.1.1.65). Catalysed by phosphatidylserine decarboxylase: asd_2 (R50076_29560).

[Reductive pentose phosphate cycle (Calvin cycle) (module M00165, partly present)]
1. CO2 + D-Ribulose 1,5-bisphosphate <=> 3-Phospho-D-glycerate. Reaction R00024.
2. 3-Phospho-D-glycerate <=> 3-Phospho-D-glyceroyl phosphate. Reaction R01512 (pgk), as in step 7 of module M00001.
3. 3-Phospho-D-glyceroyl phosphate <=> D-Glyceraldehyde 3-phosphate. Reaction R01061 (gap), as in step 6 of module M00001.
4. D-Glyceraldehyde 3-phosphate <=> Glycerone phosphate. Reaction R01015 (tpiA_1, tpiA_2, tpiA_3), as in step 5 of module M00001.
5. D-Glyceraldehyde 3-phosphate + Glycerone phosphate <=> D-Fructose 1,6-bisphosphate. Reaction R01068 (fbaA_1, fbaA_2, fbaB), as in step 4 of module M00001.
6. D-Fructose 1,6-bisphosphate <=> D-Fructose 6-phosphate. D-Fructose 1,6-bisphosphate + H2O <=> D-Fructose 6-phosphate + Orthophosphate (R00762, EC 3.1.3.11). Catalysed by fructose-1,6-bisphosphatase I: R50076_01200, R50076_25680; fructose-1,6-bisphosphatase III: R50076_09720.
7. D-Fructose 6-phosphate + D-Glyceraldehyde 3-phosphate <=> D-Erythrose 4-phosphate + D-Xylulose 5-phosphate. Reaction R01067 (tkt), as in step 8 of module M00004.
8. D-Erythrose 4-phosphate + Glycerone phosphate <=> Sedoheptulose 1,7-bisphosphate. Sedoheptulose 1,7-bisphosphate <=> Glycerone phosphate + D-Erythrose 4-phosphate (R01829, EC 4.1.2.13). Catalysed by fructose-bisphosphate aldolase, class II: fbaA_1, fbaA_2; fructose-bisphosphate aldolase, class I: fbaB.
9. From the product of step 7: D-Erythrose 4-phosphate + D-Fructose 6-phosphate <=> Sedoheptulose 7-phosphate + D-Glyceraldehyde 3-phosphate. Reaction R08575 (tal), as in step 7 of module M00004.
10. From the product of step 8: Sedoheptulose 1,7-bisphosphate <=> Sedoheptulose 7-phosphate. Reaction R01845.
11. Sedoheptulose 7-phosphate + D-Glyceraldehyde 3-phosphate <=> D-Ribose 5-phosphate + D-Xylulose 5-phosphate. Reaction R01641 (tkt), as in step 6 of module M00004.
12. D-Ribose 5-phosphate <=> D-Ribulose 5-phosphate. Reaction R01056 (rpiA), as in step 5 of module M00004.
13. From the product of step 11: D-Xylulose 5-phosphate <=> D-Ribulose 5-phosphate. Reaction R01529 (rpe), as in step 4 of module M00004.
14. D-Ribulose 5-phosphate <=> D-Ribulose 1,5-bisphosphate. Reaction R01523.

[De novo purine biosynthesis, PRPP + glutamine => IMP (module M00048, partly present)]
1. 5-Phospho-alpha-D-ribose 1-diphosphate + L-Glutamine <=> 5-Phosphoribosylamine. 5-Phosphoribosylamine + Diphosphate + L-Glutamate <=> L-Glutamine + 5-Phospho-alpha-D-ribose 1-diphosphate + H2O (R01072, EC 2.4.2.14). Catalysed by amidophosphoribosyltransferase: purF (R50076_14560).
2. 5-Phosphoribosylamine <=> 5'-Phosphoribosylglycinamide. ATP + 5-Phosphoribosylamine + Glycine <=> ADP + Orthophosphate + 5'-Phosphoribosylglycinamide (R04144, EC 6.3.4.13). Catalysed by phosphoribosylamine---glycine ligase: purD (R50076_08090).
3. 5'-Phosphoribosylglycinamide <=> 5'-Phosphoribosyl-N-formylglycinamide. 10-Formyltetrahydrofolate + 5'-Phosphoribosylglycinamide <=> Tetrahydrofolate + 5'-Phosphoribosyl-N-formylglycinamide (R04325, EC 2.1.2.2). Catalysed by phosphoribosylglycinamide formyltransferase 1: purN (R50076_21460).
4. 5'-Phosphoribosyl-N-formylglycinamide <=> 2-(Formamido)-N1-(5'-phosphoribosyl)acetamidine. ATP + 5'-Phosphoribosyl-N-formylglycinamide + L-Glutamine + H2O <=> ADP + Orthophosphate + 2-(Formamido)-N1-(5'-phosphoribosyl)acetamidine + L-Glutamate (R04463, EC 6.3.5.3). Catalysed by phosphoribosylformylglycinamidine synthase: purL (R50076_08820).
5. 2-(Formamido)-N1-(5'-phosphoribosyl)acetamidine <=> Aminoimidazole ribotide. ATP + 2-(Formamido)-N1-(5'-phosphoribosyl)acetamidine <=> ADP + Orthophosphate + Aminoimidazole ribotide (R04208, EC 6.3.3.1). Catalysed by phosphoribosylformylglycinamidine cyclo-ligase: purM (R50076_21450).
6. Aminoimidazole ribotide <=> 5-Carboxyamino-1-(5-phospho-D-ribosyl)imidazole. Reaction R07404.
7. 5-Carboxyamino-1-(5-phospho-D-ribosyl)imidazole <=> 1-(5-Phospho-D-ribosyl)-5-amino-4-imidazolecarboxylate (R07405, EC 5.4.99.18). Catalysed by 5-(carboxyamino)imidazole ribonucleotide mutase: purE (R50076_00380).
8. 1-(5-Phospho-D-ribosyl)-5-amino-4-imidazolecarboxylate <=> 1-(5'-Phosphoribosyl)-5-amino-4-(N-succinocarboxamide)-imidazole. Reaction R04591.
9. 1-(5'-Phosphoribosyl)-5-amino-4-(N-succinocarboxamide)-imidazole <=> 1-(5'-Phosphoribosyl)-5-amino-4-imidazolecarboxamide. 1-(5'-Phosphoribosyl)-5-amino-4-(N-succinocarboxamide)-imidazole <=> Fumarate + 1-(5'-Phosphoribosyl)-5-amino-4-imidazolecarboxamide (R04559, EC 4.3.2.2). Catalysed by adenylosuccinate lyase: purB.
10. 1-(5'-Phosphoribosyl)-5-amino-4-imidazolecarboxamide <=> 1-(5'-Phosphoribosyl)-5-formamido-4-imidazolecarboxamide. 10-Formyltetrahydrofolate + 1-(5'-Phosphoribosyl)-5-amino-4-imidazolecarboxamide <=> Tetrahydrofolate + 1-(5'-Phosphoribosyl)-5-formamido-4-imidazolecarboxamide (R04560, EC 2.1.2.3). Catalysed by phosphoribosylaminoimidazolecarboxamide formyltransferase / IMP cyclohydrolase: purH (R50076_08100).
11. 1-(5'-Phosphoribosyl)-5-formamido-4-imidazolecarboxamide <=> IMP. IMP + H2O <=> 1-(5'-Phosphoribosyl)-5-formamido-4-imidazolecarboxamide (R01127, EC 3.5.4.10). Catalysed by phosphoribosylaminoimidazolecarboxamide formyltransferase / IMP cyclohydrolase: purH.

[KDO2-lipid A biosynthesis, Raetz pathway, LpxL-LpxM type (module M00060, partly present)]
1. UDP-N-acetyl-alpha-D-glucosamine <=> UDP-3-O-(3-hydroxytetradecanoyl)-N-acetylglucosamine. (3R)-3-Hydroxytetradecanoyl-[acyl-carrier protein] + UDP-N-acetyl-alpha-D-glucosamine <=> Acyl-carrier protein + UDP-3-O-(3-hydroxytetradecanoyl)-N-acetylglucosamine (R04567, EC 2.3.1.129). Catalysed by UDP-N-acetylglucosamine acyltransferase: lpxA (R50076_19810).
2. UDP-3-O-(3-hydroxytetradecanoyl)-N-acetylglucosamine <=> UDP-3-O-(3-hydroxytetradecanoyl)-D-glucosamine. UDP-3-O-(3-hydroxytetradecanoyl)-N-acetylglucosamine + H2O <=> UDP-3-O-(3-hydroxytetradecanoyl)-D-glucosamine + Acetate (R04587, EC 3.5.1.108). Catalysed by UDP-3-O-[3-hydroxymyristoyl] N-acetylglucosamine deacetylase: lpxC_1 (R50076_01010), lpxC_2 (R50076_07460).
